filtered-Reactions.tbl (DriesClose/Validation-PaRMMoSaHN): nicotine biosynthesis
Organism: an organism or community that the file does not name
5 reactions and 3 genes.

1. L-Aspartic acid:oxygen oxidoreductase (deaminating), EC 1.4.3.16
   H2O + O2 + L-Aspartate → H2O2 + NH3 + Oxaloacetate  (cytosol)
   Genes: EGBHEG_17090 or EGBHEG_17095

2. L-aspartate:oxygen oxidoreductase, EC 1.4.3.16
   O2 + L-Aspartate → H+ + H2O2 + Iminoaspartate  (cytosol)
   Genes: EGBHEG_17090 or EGBHEG_17095

3. glycerone phosphate:iminosuccinate alkyltransferase (cyclizing), EC 2.5.1.72
   Iminoaspartate + Glycerone-phosphate → 2 H2O + Phosphate + Quinolinate  (cytosol)
   Genes: EGBHEG_17085

4. Nicotinate-nucleotide:pyrophosphate phosphoribosyltransferase (carboxylating), EC 2.4.2.19
   H+ + PRPP + Quinolinate → PPi + CO2 + Nicotinate ribonucleotide  (cytosol)
   Genes: EGBHEG_17090 or EGBHEG_17095

5. L-aspartate : fumarate oxidoreductase (deaminating), EC 1.4.3.16
   L-Aspartate + Fumarate → H+ + Iminoaspartate + Succinate  (cytosol)
   Genes: EGBHEG_17090 or EGBHEG_17095

Genes: EGBHEG_17090, EGBHEG_17095, EGBHEG_17085